AGORA 1.03 Bacteroides thetaiotaomicron VPI-5482: Peptide metabolism
Organism: Bacteroides thetaiotaomicron VPI-5482
18 reactions and 4 genes.

- L-alanyl-L-aspartate + H2O <=> L-alanine + L-aspartate(1-) in the cytosol. Hydrolysis of L-alanyl-L-aspartate, encoded by (6666666.58896.peg.4314 or 6666666.58896.peg.1722) or (6666666.58896.peg.2894 or 6666666.58896.peg.672).
- L-alanyl-L-glutamine + H2O <=> L-alanine + L-glutamine in the cytosol. Hydrolysis of L-alanyl-L-glutamine, encoded by (6666666.58896.peg.4314 or 6666666.58896.peg.1722) or (6666666.58896.peg.2894 or 6666666.58896.peg.672).
- L-alanyl-L-glutamate + H2O <=> L-alanine + L-glutamate(1-) in the cytosol. Hydrolysis of L-alanyl-L-glutamate, encoded by (6666666.58896.peg.4314 or 6666666.58896.peg.1722) or (6666666.58896.peg.2894 or 6666666.58896.peg.672).
- L-alanylglycine + H2O <=> L-alanine + Glycine in the cytosol. Hydrolysis of L-alanylglycine, encoded by (6666666.58896.peg.4314 or 6666666.58896.peg.1722) or (6666666.58896.peg.2894 or 6666666.58896.peg.672).
- L-alanyl-L-histidine + H2O <=> L-alanine + L-histidine in the cytosol. Hydrolysis of L-alanyl-L-histidine, encoded by (6666666.58896.peg.4314 or 6666666.58896.peg.1722) or (6666666.58896.peg.2894 or 6666666.58896.peg.672).
- L-alanyl-L-leucine + H2O <=> L-alanine + L-leucine in the cytosol. Hydrolysis of L-alanyl-L-leucine, encoded by (6666666.58896.peg.4314 or 6666666.58896.peg.1722) or (6666666.58896.peg.2894 or 6666666.58896.peg.672).
- L-alanyl-L-threonine + H2O <=> L-alanine + L-threonine in the cytosol. Hydrolysis of L-alanyl-L-threonine, encoded by (6666666.58896.peg.4314 or 6666666.58896.peg.1722) or (6666666.58896.peg.2894 or 6666666.58896.peg.672).
- H2O + L-methionyl-L-alanine <=> L-alanine + L-methionine in the cytosol. Hydrolysis of L-methionyl-L-alanine, encoded by (6666666.58896.peg.2894 or 6666666.58896.peg.672) or (6666666.58896.peg.4314 or 6666666.58896.peg.1722).
- Glycyl-L-methionine + H2O <=> Glycine + L-methionine in the cytosol. Hydrolysis of Glycyl-L-methionine, encoded by (6666666.58896.peg.4314 or 6666666.58896.peg.1722) or (6666666.58896.peg.2894 or 6666666.58896.peg.672).
- Glycyl-L-asparagine + H2O <=> L-asparagine + Glycine in the cytosol. Hydrolysis of Glycyl-L-asparagine, encoded by (6666666.58896.peg.4314 or 6666666.58896.peg.1722) or (6666666.58896.peg.2894 or 6666666.58896.peg.672).
- Glycyl-L-aspartate + H2O <=> L-aspartate(1-) + Glycine in the cytosol. Hydrolysis of Glycyl-L-aspartate, encoded by (6666666.58896.peg.4314 or 6666666.58896.peg.1722) or (6666666.58896.peg.2894 or 6666666.58896.peg.672).
- Glycyl-L-glutamine + H2O <=> L-glutamine + Glycine in the cytosol. Hydrolysis of Glycyl-L-glutamine, encoded by (6666666.58896.peg.4314 or 6666666.58896.peg.1722) or (6666666.58896.peg.2894 or 6666666.58896.peg.672).
- Glycyl-L-glutamate + H2O <=> L-glutamate(1-) + Glycine in the cytosol. Hydrolysis of Glycyl-L-glutamate, encoded by (6666666.58896.peg.4314 or 6666666.58896.peg.1722) or (6666666.58896.peg.2894 or 6666666.58896.peg.672).
- Glycylleucine + H2O <=> Glycine + L-leucine in the cytosol. Hydrolysis of Glycylleucine (EC 3.4.11.2), encoded by (6666666.58896.peg.4314 or 6666666.58896.peg.1722) or (6666666.58896.peg.2894 or 6666666.58896.peg.672).
- Glycylphenylalanine + H2O <=> Glycine + L-phenylalanine in the cytosol. Hydrolysis of Glycylphenylalanine (EC 3.4.11.2, 3.4.13), encoded by (6666666.58896.peg.4314 or 6666666.58896.peg.1722) or (6666666.58896.peg.2894 or 6666666.58896.peg.672).
- Glycylproline + H2O <=> Glycine + L-proline in the cytosol. Hydrolysis of Prolylglycine (EC 3.4.13.18), encoded by (6666666.58896.peg.4314 or 6666666.58896.peg.1722) or (6666666.58896.peg.2894 or 6666666.58896.peg.672).
- Glycyl-L-tyrosine + H2O <=> Glycine + L-tyrosine in the cytosol. Hydrolysis of Glycyl-L-tyrosine, encoded by (6666666.58896.peg.4314 or 6666666.58896.peg.1722) or (6666666.58896.peg.2894 or 6666666.58896.peg.672).
- Gly-Cys + H2O => L-cysteine + Glycine in the cytosol. Gly-Cys aminopeptidase, encoded by (6666666.58896.peg.4314 or 6666666.58896.peg.1722) or (6666666.58896.peg.2894 or 6666666.58896.peg.672).

Genes: 6666666.58896.peg.4314, 6666666.58896.peg.1722, 6666666.58896.peg.2894, 6666666.58896.peg.672